Central Metabolism in an organism or community that the file does not name
Subsystem of SRR9206179.asm1 (Gibbons-Lab/2021_microbiome_course_data), a genome-scale metabolic model of an organism or community that the file does not name. It holds 7 reactions and 8 genes.
The model file names no subsystems; reactions are grouped by the subsystem or pathway that their identifiers have in BiGG, VMH, KEGG or MetaCyc, so a group may be only a fragment of its pathway.

1. 1,3-propanediol dehydrogenase, EC 1.1.1.202
   3-Hydroxypropanal + H+ + NADH <-> 1,3-Propanediol + NAD+  (cytosol)
   Genes: k141_6_272
   Rhea 23188, 23189; KEGG R03119; MetaNetX MNXR94691

2. Isobutyryl-CoA mutase, EC 5.4.99.13
   Butanoyl-CoA <-> Isobutyryl-CoA  (cytosol)
   Genes: k141_75_214
   Rhea 13141, 13142; KEGG R01181; MetaNetX MNXR100777

3. Inositol 2-dehydrogenase, EC 1.1.1.18
   Myo-Inositol + NAD+ -> 2-Inosose + H+ + NADH  (cytosol)
   Genes: k141_101_118
   Rhea 16949, 16950; KEGG R01183; MetaNetX MNXR100842

4. 3-oxoacid CoA-transferase (Succinyl-CoA: acetoacetate), EC 2.8.3.5
   Acetoacetate + Succinyl-CoA <-> Acetoacetyl-CoA + Succinate  (cytosol)
   Genes: k141_79_79
   Rhea 25480, 25481; KEGG R00410; MetaNetX MNXR102148

5. Fumarate reductase / succinate dehydrogenase (irreversible) (periplasmic, membrane potential dissipating)
   2 H+ [periplasm] + Menaquinone 8 [cytosol] + Succinate [cytosol] -> Fumarate [cytosol] + 2 H+ [cytosol] + Menaquinol 8 [cytosol]
   Genes: k141_26_3 and k141_26_4 and k141_26_5
   MetaNetX MNXR99638

6. Pyruvate,phosphate dikinase., EC 2.7.9.1
   ATP + Phosphate + Pyruvate -> AMP + H+ + Phosphoenolpyruvate + Diphosphate  (cytosol)
   Genes: k141_92_42
   Rhea 10756, 10757; KEGG R00206; MetaNetX MNXR103107

7. Vinylacetyl-CoA Delta-isomerase, EC 5.3.3.3
   Vinylacetyl-CoA <-> Crotonoyl-CoA  (cytosol)
   Rhea 10572, 10573; KEGG R03031; MetaNetX MNXR105181